ModelinRefCondition_dgdg180_c (bgoli/cbmpy-dev): Pentose phosphate pathway
Organism: an organism or community that the file does not name
12 reactions.
The model file names no subsystems; reactions are grouped by the subsystem or pathway that their identifiers have in BiGG, VMH, KEGG or MetaCyc, so a group may be only a fragment of its pathway.

reaction | equation | compartment | EC | gene rule | PMID
beta-D-Glucose-6-phosphate_NADP+ 1-oxoreductase | D-Glucose 6-phosphate + Nicotinamide adenine dinucleotide phosphate -> H+ + Nicotinamide adenine dinucleotide phosphate - reduced + 6-phospho-D-glucono-1,5-lactone | cytosol | 1.1.1.363, 1.1.1.49 | - | -
6-phosphogluconolactonase | H2O + 6-phospho-D-glucono-1,5-lactone -> H+ + 6-Phospho-D-gluconate | cytosol | 3.1.1.31 | - | -
phosphogluconate dehydrogenase | Nicotinamide adenine dinucleotide phosphate + 6-Phospho-D-gluconate -> CO2 + Nicotinamide adenine dinucleotide phosphate - reduced + D-Ribulose 5-phosphate | cytosol | 1.1.1.351, 1.1.1.44 | - | -
ribose-5-phosphate isomerase | alpha-D-Ribose 5-phosphate <-> D-Ribulose 5-phosphate | cytosol | 5.3.1.6 | - | -
ribulose 5-phosphate 3-epimerase | D-Ribulose 5-phosphate <-> D-Xylulose 5-phosphate | cytosol | 5.1.3.1 | - | -
transketolase | alpha-D-Ribose 5-phosphate + D-Xylulose 5-phosphate <-> Glyceraldehyde 3-phosphate + Sedoheptulose 7-phosphate | cytosol | 2.2.1.1 | - | -
transaldolase | Glyceraldehyde 3-phosphate + Sedoheptulose 7-phosphate <-> D-Erythrose 4-phosphate + D-Fructose 6-phosphate | cytosol | 2.2.1.2 | - | -
Sedoheptulose 1,7-bisphosphate D-glyceraldehyde-3-phosphate-lyase | Sedoheptulose 1,7-bisphosphate <-> D-Erythrose 4-phosphate + Dihydroxyacetone phosphate | cytosol | 4.1.2, 4.1.2.13 | - | -
transketolase(2) | D-Erythrose 4-phosphate + D-Xylulose 5-phosphate <-> Glyceraldehyde 3-phosphate + D-Fructose 6-phosphate | cytosol | 2.2.1.1 | - | -
phosphofructokinase (s7p) | ATP + Sedoheptulose 7-phosphate -> ADP + H+ + Sedoheptulose 1,7-bisphosphate | cytosol | 2.7.1, 2.7.1.11 | - | -
sedoheptulose-bisphosphatase | H2O + Sedoheptulose 1,7-bisphosphate -> Phosphate + Sedoheptulose 7-phosphate | cytosol | 3.1.3.11, 3.1.3.37 | - | -
glucose 6-phosphate dehydrogenase | D-Glucose 6-phosphate + Nicotinamide adenine dinucleotide phosphate -> H+ + Nicotinamide adenine dinucleotide phosphate - reduced + 6-phospho-D-glucono-1,5-lactone | cytosol | - | - | -